D-Glutamine and D-glutamate metabolism in an organism or community that the file does not name
Subsystem of Pseudomonas_SEED_model (gregmedlock/psy_recon), a genome-scale metabolic model of an organism or community that the file does not name. It holds 4 reactions and 5 genes.
The model file names no subsystems; reactions are grouped by the subsystem or pathway that their identifiers have in BiGG, VMH, KEGG or MetaCyc, so a group may be only a fragment of its pathway.

reaction | equation | compartment | EC | gene rule | PMID
rxn00193_c0: glutamate racemase | L-Glutamate ⇌ D-Glutamate | cytosol_0 | 5.1.1.3 | PSPTO_1112 or PSPTO_0224 | -
rxn01157_c0: D glutamate hydro lyase cyclizing 5 oxo D proline forming | D-Glutamate ⇌ H2O + 5-Oxo-D-proline | cytosol_0 | 4.2.1.48 | PSPTO_1335 or PSPTO_1747 | -
rxn02008_c0: UDP-N-acetylmuramoyl-L-alanine:D-glutamate ligase(ADP-forming) | ATP + D-Glutamate + UDP-N-acetylmuramoyl-L-alanine → ADP + Phosphate + H+ + UDP-N-acetylmuramoyl-L-alanyl-D-glutamate | cytosol_0 | 6.3.2.9 | PSPTO_4410 | -
rxn02286_c0: UDP-N-acetylmuramate:L-alanine ligase (ADP-forming) | L-Alanine + UDP-MurNAc + ATP → Phosphate + H+ + UDP-N-acetylmuramoyl-L-alanine + ADP | cytosol_0 | 6.3.2.8 | unknown gene | -

Genes: PSPTO_1335, PSPTO_1747, PSPTO_4410, PSPTO_1112, PSPTO_0224